Reactions with no subsystem in Saccharomyces cerevisiae S288C (part 62 of 121)
Subsystem of pcSecYeast_NG (edkerk/pcSecYeastSpecies), a genome-scale metabolic model of Saccharomyces cerevisiae S288C. It holds 21536 reactions and 874 genes.

13171. PGP phosphatase (1-18:0, 2-16:1), mitochondrial membrane
   3-(3-sn-phosphatidyl)-sn-glycerol 1-phosphate (1-18:0, 2-16:1) + H2O => phosphate + phosphatidylglycerol (1-18:0, 2-16:1)  (mitochondrial membrane)
   Genes: GEP4

13172. CL synthase (1-16:0, 2-16:1, 3-18:0, 4-16:1), mitochondrial membrane
   CDP-diacylglycerol (1-16:0, 2-16:1) + phosphatidylglycerol (1-18:0, 2-16:1) => H+ + CMP + cardiolipin (1-16:0, 2-16:1, 3-18:0, 4-16:1)  (mitochondrial membrane)
   Genes: CRD1

13173. CL (1-16:0, 2-16:1, 3-18:0, 4-16:1) phospholipase (1-position), mitochondrial membrane
   H2O + cardiolipin (1-16:0, 2-16:1, 3-18:0, 4-16:1) => H+ + palmitate + monolysocardiolipin (2-16:1, 3-18:0, 4-16:1)  (mitochondrial membrane)
   Genes: CLD1

13174. CL (1-16:0, 2-16:1, 3-18:0, 4-16:1) phospholipase (3-position), mitochondrial membrane
   H2O + cardiolipin (1-16:0, 2-16:1, 3-18:0, 4-16:1) => H+ + stearate + monolysocardiolipin (1-16:0, 2-16:1, 4-16:1)  (mitochondrial membrane)
   Genes: CLD1

13175. CL synthase (1-16:1, 2-16:1, 3-18:0, 4-16:1), mitochondrial membrane
   CDP-diacylglycerol (1-16:1, 2-16:1) + phosphatidylglycerol (1-18:0, 2-16:1) => H+ + CMP + cardiolipin (1-16:1, 2-16:1, 3-18:0, 4-16:1)  (mitochondrial membrane)
   Genes: CRD1

13176. CL synthase (1-18:0, 2-16:1, 3-18:0, 4-16:1), mitochondrial membrane
   CDP-diacylglycerol (1-18:0, 2-16:1) + phosphatidylglycerol (1-18:0, 2-16:1) => H+ + CMP + cardiolipin (1-18:0, 2-16:1, 3-18:0, 4-16:1)  (mitochondrial membrane)
   Genes: CRD1

13177. CL (1-18:0, 2-16:1, 3-18:0, 4-16:1) phospholipase (1-position), mitochondrial membrane
   H2O + cardiolipin (1-18:0, 2-16:1, 3-18:0, 4-16:1) => H+ + monolysocardiolipin (2-16:1, 3-18:0, 4-16:1) + stearate  (mitochondrial membrane)
   Genes: CLD1

13178. CL (1-18:0, 2-16:1, 3-18:0, 4-16:1) phospholipase (3-position), mitochondrial membrane
   H2O + cardiolipin (1-18:0, 2-16:1, 3-18:0, 4-16:1) => H+ + stearate + monolysocardiolipin (1-18:0, 2-16:1, 4-16:1)  (mitochondrial membrane)
   Genes: CLD1

13179. CL synthase (1-18:1, 2-16:1, 3-18:0, 4-16:1), mitochondrial membrane
   CDP-diacylglycerol (1-18:1, 2-16:1) + phosphatidylglycerol (1-18:0, 2-16:1) => H+ + CMP + cardiolipin (1-18:1, 2-16:1, 3-18:0, 4-16:1)  (mitochondrial membrane)
   Genes: CRD1

13180. CL synthase (1-16:0, 2-18:1, 3-18:0, 4-16:1), mitochondrial membrane
   CDP-diacylglycerol (1-16:0, 2-18:1) + phosphatidylglycerol (1-18:0, 2-16:1) => H+ + CMP + cardiolipin (1-16:0, 2-18:1, 3-18:0, 4-16:1)  (mitochondrial membrane)
   Genes: CRD1

13181. CL (1-16:0, 2-18:1, 3-18:0, 4-16:1) phospholipase (1-position), mitochondrial membrane
   H2O + cardiolipin (1-16:0, 2-18:1, 3-18:0, 4-16:1) => H+ + palmitate + monolysocardiolipin (2-18:1, 3-18:0, 4-16:1)  (mitochondrial membrane)
   Genes: CLD1

13182. CL (1-16:0, 2-18:1, 3-18:0, 4-16:1) phospholipase (3-position), mitochondrial membrane
   H2O + cardiolipin (1-16:0, 2-18:1, 3-18:0, 4-16:1) => H+ + stearate + monolysocardiolipin (1-16:0, 2-18:1, 4-16:1)  (mitochondrial membrane)
   Genes: CLD1

13183. CL synthase (1-16:1, 2-18:1, 3-18:0, 4-16:1), mitochondrial membrane
   CDP-diacylglycerol (1-16:1, 2-18:1) + phosphatidylglycerol (1-18:0, 2-16:1) => H+ + CMP + cardiolipin (1-16:1, 2-18:1, 3-18:0, 4-16:1)  (mitochondrial membrane)
   Genes: CRD1

13184. PG phospholipase C (1-18:0, 2-16:1), mitochondrial membrane
   H2O + phosphatidylglycerol (1-18:0, 2-16:1) => H+ + glycerol 3-phosphate + diglyceride (1-18:0, 2-16:1)  (mitochondrial membrane)
   Genes: PGC1

13185. phosphatidylglycerolphosphate synthase (1-18:1, 2-16:1), mitochondrial membrane
   CDP-diacylglycerol (1-18:1, 2-16:1) + glycerol 3-phosphate => H+ + CMP + 3-(3-sn-phosphatidyl)-sn-glycerol 1-phosphate (1-18:1, 2-16:1)  (mitochondrial membrane)
   Genes: PGS1

13186. PGP phosphatase (1-18:1, 2-16:1), mitochondrial membrane
   3-(3-sn-phosphatidyl)-sn-glycerol 1-phosphate (1-18:1, 2-16:1) + H2O => phosphate + phosphatidylglycerol (1-18:1, 2-16:1)  (mitochondrial membrane)
   Genes: GEP4

13187. CL synthase (1-16:0, 2-16:1, 3-18:1, 4-16:1), mitochondrial membrane
   CDP-diacylglycerol (1-16:0, 2-16:1) + phosphatidylglycerol (1-18:1, 2-16:1) => H+ + CMP + cardiolipin (1-16:0, 2-16:1, 3-18:1, 4-16:1)  (mitochondrial membrane)
   Genes: CRD1

13188. CL synthase (1-16:1, 2-16:1, 3-18:1, 4-16:1), mitochondrial membrane
   CDP-diacylglycerol (1-16:1, 2-16:1) + phosphatidylglycerol (1-18:1, 2-16:1) => H+ + CMP + cardiolipin (1-16:1, 2-16:1, 3-18:1, 4-16:1)  (mitochondrial membrane)
   Genes: CRD1

13189. CL synthase (1-18:0, 2-16:1, 3-18:1, 4-16:1), mitochondrial membrane
   CDP-diacylglycerol (1-18:0, 2-16:1) + phosphatidylglycerol (1-18:1, 2-16:1) => H+ + CMP + cardiolipin (1-18:0, 2-16:1, 3-18:1, 4-16:1)  (mitochondrial membrane)
   Genes: CRD1

13190. CL synthase (1-18:1, 2-16:1, 3-18:1, 4-16:1), mitochondrial membrane
   CDP-diacylglycerol (1-18:1, 2-16:1) + phosphatidylglycerol (1-18:1, 2-16:1) => H+ + CMP + cardiolipin (1-18:1, 2-16:1, 3-18:1, 4-16:1)  (mitochondrial membrane)
   Genes: CRD1

13191. CL synthase (1-16:0, 2-18:1, 3-18:1, 4-16:1), mitochondrial membrane
   CDP-diacylglycerol (1-16:0, 2-18:1) + phosphatidylglycerol (1-18:1, 2-16:1) => H+ + CMP + cardiolipin (1-16:0, 2-18:1, 3-18:1, 4-16:1)  (mitochondrial membrane)
   Genes: CRD1

13192. CL synthase (1-16:1, 2-18:1, 3-18:1, 4-16:1), mitochondrial membrane
   CDP-diacylglycerol (1-16:1, 2-18:1) + phosphatidylglycerol (1-18:1, 2-16:1) => H+ + CMP + cardiolipin (1-16:1, 2-18:1, 3-18:1, 4-16:1)  (mitochondrial membrane)
   Genes: CRD1

13193. PG phospholipase C (1-18:1, 2-16:1), mitochondrial membrane
   H2O + phosphatidylglycerol (1-18:1, 2-16:1) => H+ + glycerol 3-phosphate + diglyceride (1-18:1, 2-16:1)  (mitochondrial membrane)
   Genes: PGC1

13194. phosphatidylglycerolphosphate synthase (1-16:0, 2-18:1), mitochondrial membrane
   CDP-diacylglycerol (1-16:0, 2-18:1) + glycerol 3-phosphate => H+ + CMP + 3-(3-sn-phosphatidyl)-sn-glycerol 1-phosphate (1-16:0, 2-18:1)  (mitochondrial membrane)
   Genes: PGS1

13195. PGP phosphatase (1-16:0, 2-18:1), mitochondrial membrane
   3-(3-sn-phosphatidyl)-sn-glycerol 1-phosphate (1-16:0, 2-18:1) + H2O => phosphate + phosphatidylglycerol (1-16:0, 2-18:1)  (mitochondrial membrane)
   Genes: GEP4

13196. CL synthase (1-16:0, 2-16:1, 3-16:0, 4-18:1), mitochondrial membrane
   CDP-diacylglycerol (1-16:0, 2-16:1) + phosphatidylglycerol (1-16:0, 2-18:1) => H+ + CMP + cardiolipin (1-16:0, 2-16:1, 3-16:0, 4-18:1)  (mitochondrial membrane)
   Genes: CRD1

13197. CL (1-16:0, 2-16:1, 3-16:0, 4-18:1) phospholipase (1-position), mitochondrial membrane
   H2O + cardiolipin (1-16:0, 2-16:1, 3-16:0, 4-18:1) => H+ + palmitate + monolysocardiolipin (2-16:1, 3-16:0, 4-18:1)  (mitochondrial membrane)
   Genes: CLD1

13198. CL (1-16:0, 2-16:1, 3-16:0, 4-18:1) phospholipase (3-position), mitochondrial membrane
   H2O + cardiolipin (1-16:0, 2-16:1, 3-16:0, 4-18:1) => H+ + palmitate + monolysocardiolipin (1-16:0, 2-16:1, 4-18:1)  (mitochondrial membrane)
   Genes: CLD1

13199. CL synthase (1-16:1, 2-16:1, 3-16:0, 4-18:1), mitochondrial membrane
   CDP-diacylglycerol (1-16:1, 2-16:1) + phosphatidylglycerol (1-16:0, 2-18:1) => H+ + CMP + cardiolipin (1-16:1, 2-16:1, 3-16:0, 4-18:1)  (mitochondrial membrane)
   Genes: CRD1

13200. CL synthase (1-18:0, 2-16:1, 3-16:0, 4-18:1), mitochondrial membrane
   CDP-diacylglycerol (1-18:0, 2-16:1) + phosphatidylglycerol (1-16:0, 2-18:1) => H+ + CMP + cardiolipin (1-18:0, 2-16:1, 3-16:0, 4-18:1)  (mitochondrial membrane)
   Genes: CRD1

13201. CL (1-18:0, 2-16:1, 3-16:0, 4-18:1) phospholipase (1-position), mitochondrial membrane
   H2O + cardiolipin (1-18:0, 2-16:1, 3-16:0, 4-18:1) => H+ + monolysocardiolipin (2-16:1, 3-16:0, 4-18:1) + stearate  (mitochondrial membrane)
   Genes: CLD1

13202. CL (1-18:0, 2-16:1, 3-16:0, 4-18:1) phospholipase (3-position), mitochondrial membrane
   H2O + cardiolipin (1-18:0, 2-16:1, 3-16:0, 4-18:1) => H+ + palmitate + monolysocardiolipin (1-18:0, 2-16:1, 4-18:1)  (mitochondrial membrane)
   Genes: CLD1

13203. CL synthase (1-18:1, 2-16:1, 3-16:0, 4-18:1), mitochondrial membrane
   CDP-diacylglycerol (1-18:1, 2-16:1) + phosphatidylglycerol (1-16:0, 2-18:1) => H+ + CMP + cardiolipin (1-18:1, 2-16:1, 3-16:0, 4-18:1)  (mitochondrial membrane)
   Genes: CRD1

13204. CL synthase (1-16:0, 2-18:1, 3-16:0, 4-18:1), mitochondrial membrane
   CDP-diacylglycerol (1-16:0, 2-18:1) + phosphatidylglycerol (1-16:0, 2-18:1) => H+ + CMP + cardiolipin (1-16:0, 2-18:1, 3-16:0, 4-18:1)  (mitochondrial membrane)
   Genes: CRD1

13205. CL (1-16:0, 2-18:1, 3-16:0, 4-18:1) phospholipase (1-position), mitochondrial membrane
   H2O + cardiolipin (1-16:0, 2-18:1, 3-16:0, 4-18:1) => H+ + palmitate + monolysocardiolipin (2-18:1, 3-16:0, 4-18:1)  (mitochondrial membrane)
   Genes: CLD1

13206. CL (1-16:0, 2-18:1, 3-16:0, 4-18:1) phospholipase (3-position), mitochondrial membrane
   H2O + cardiolipin (1-16:0, 2-18:1, 3-16:0, 4-18:1) => H+ + palmitate + monolysocardiolipin (1-16:0, 2-18:1, 4-18:1)  (mitochondrial membrane)
   Genes: CLD1

13207. CL synthase (1-16:1, 2-18:1, 3-16:0, 4-18:1), mitochondrial membrane
   CDP-diacylglycerol (1-16:1, 2-18:1) + phosphatidylglycerol (1-16:0, 2-18:1) => H+ + CMP + cardiolipin (1-16:1, 2-18:1, 3-16:0, 4-18:1)  (mitochondrial membrane)
   Genes: CRD1

13208. PG phospholipase C (1-16:0, 2-18:1), mitochondrial membrane
   H2O + phosphatidylglycerol (1-16:0, 2-18:1) => H+ + glycerol 3-phosphate + diglyceride (1-16:0, 2-18:1)  (mitochondrial membrane)
   Genes: PGC1

13209. DGPP phosphatase (1-16:0, 2-16:1), vacuolar membrane
   H2O + 1,2-diacylglycerol 3-diphosphate (1-16:0, 2-16:1) => phosphatidate (1-16:0, 2-16:1) + phosphate + H+  (vacuolar membrane)
   Genes: DPP1

13210. PA kinase (1-16:0, 2-16:1), vacuolar membrane
   phosphatidate (1-16:0, 2-16:1) + ATP <=> ADP + 1,2-diacylglycerol 3-diphosphate (1-16:0, 2-16:1)  (vacuolar membrane)

13211. DGPP phosphatase (1-16:1, 2-16:1), vacuolar membrane
   H2O + 1,2-diacylglycerol 3-diphosphate (1-16:1, 2-16:1) => phosphate + phosphatidate (1-16:1, 2-16:1) + H+  (vacuolar membrane)
   Genes: DPP1

13212. PA kinase (1-16:1, 2-16:1), vacuolar membrane
   phosphatidate (1-16:1, 2-16:1) + ATP <=> ADP + 1,2-diacylglycerol 3-diphosphate (1-16:1, 2-16:1)  (vacuolar membrane)

13213. DGPP phosphatase (1-18:0, 2-16:1), vacuolar membrane
   H2O + 1,2-diacylglycerol 3-diphosphate (1-18:0, 2-16:1) => phosphate + phosphatidate (1-18:0, 2-16:1) + H+  (vacuolar membrane)
   Genes: DPP1

13214. PA kinase (1-18:0, 2-16:1), vacuolar membrane
   phosphatidate (1-18:0, 2-16:1) + ATP <=> ADP + 1,2-diacylglycerol 3-diphosphate (1-18:0, 2-16:1)  (vacuolar membrane)

13215. DGPP phosphatase (1-18:1, 2-16:1), vacuolar membrane
   H2O + 1,2-diacylglycerol 3-diphosphate (1-18:1, 2-16:1) => phosphate + phosphatidate (1-18:1, 2-16:1) + H+  (vacuolar membrane)
   Genes: DPP1

13216. PA kinase (1-18:1, 2-16:1), vacuolar membrane
   phosphatidate (1-18:1, 2-16:1) + ATP <=> ADP + 1,2-diacylglycerol 3-diphosphate (1-18:1, 2-16:1)  (vacuolar membrane)

13217. DGPP phosphatase (1-16:0, 2-18:1), vacuolar membrane
   H2O + 1,2-diacylglycerol 3-diphosphate (1-16:0, 2-18:1) => phosphate + phosphatidate (1-16:0, 2-18:1) + H+  (vacuolar membrane)
   Genes: DPP1

13218. PA kinase (1-16:0, 2-18:1), vacuolar membrane
   phosphatidate (1-16:0, 2-18:1) + ATP <=> ADP + 1,2-diacylglycerol 3-diphosphate (1-16:0, 2-18:1)  (vacuolar membrane)

13219. DGPP phosphatase (1-16:1, 2-18:1), vacuolar membrane
   H2O + 1,2-diacylglycerol 3-diphosphate (1-16:1, 2-18:1) => phosphate + phosphatidate (1-16:1, 2-18:1) + H+  (vacuolar membrane)
   Genes: DPP1

13220. PA kinase (1-16:1, 2-18:1), vacuolar membrane
   phosphatidate (1-16:1, 2-18:1) + ATP <=> ADP + 1,2-diacylglycerol 3-diphosphate (1-16:1, 2-18:1)  (vacuolar membrane)

13221. DGPP phosphatase (1-18:0, 2-18:1), vacuolar membrane
   H2O + 1,2-diacylglycerol 3-diphosphate (1-18:0, 2-18:1) => phosphate + phosphatidate (1-18:0, 2-18:1) + H+  (vacuolar membrane)
   Genes: DPP1

13222. PA kinase (1-18:0, 2-18:1), vacuolar membrane
   phosphatidate (1-18:0, 2-18:1) + ATP <=> ADP + 1,2-diacylglycerol 3-diphosphate (1-18:0, 2-18:1)  (vacuolar membrane)

13223. DGPP phosphatase (1-18:1, 2-18:1), vacuolar membrane
   H2O + 1,2-diacylglycerol 3-diphosphate (1-18:1, 2-18:1) => phosphate + phosphatidate (1-18:1, 2-18:1) + H+  (vacuolar membrane)
   Genes: DPP1

13224. PA kinase (1-18:1, 2-18:1), vacuolar membrane
   phosphatidate (1-18:1, 2-18:1) + ATP <=> ADP + 1,2-diacylglycerol 3-diphosphate (1-18:1, 2-18:1)  (vacuolar membrane)

13225. DGPP phosphatase (1-16:0, 2-16:1), Golgi membrane
   H2O + 1,2-diacylglycerol 3-diphosphate (1-16:0, 2-16:1) => phosphatidate (1-16:0, 2-16:1) + phosphate + H+  (Golgi membrane)
   Genes: LPP1

13226. PA kinase (1-16:0, 2-16:1), Golgi membrane
   phosphatidate (1-16:0, 2-16:1) + ATP <=> ADP + 1,2-diacylglycerol 3-diphosphate (1-16:0, 2-16:1)  (Golgi membrane)

13227. DGPP phosphatase (1-16:1, 2-16:1), Golgi membrane
   H2O + 1,2-diacylglycerol 3-diphosphate (1-16:1, 2-16:1) => phosphate + phosphatidate (1-16:1, 2-16:1) + H+  (Golgi membrane)
   Genes: LPP1

13228. PA kinase (1-16:1, 2-16:1), Golgi membrane
   phosphatidate (1-16:1, 2-16:1) + ATP <=> ADP + 1,2-diacylglycerol 3-diphosphate (1-16:1, 2-16:1)  (Golgi membrane)

13229. DGPP phosphatase (1-18:0, 2-16:1), Golgi membrane
   H2O + 1,2-diacylglycerol 3-diphosphate (1-18:0, 2-16:1) => phosphate + phosphatidate (1-18:0, 2-16:1) + H+  (Golgi membrane)
   Genes: LPP1

13230. PA kinase (1-18:0, 2-16:1), Golgi membrane
   phosphatidate (1-18:0, 2-16:1) + ATP <=> ADP + 1,2-diacylglycerol 3-diphosphate (1-18:0, 2-16:1)  (Golgi membrane)

13231. DGPP phosphatase (1-18:1, 2-16:1), Golgi membrane
   H2O + 1,2-diacylglycerol 3-diphosphate (1-18:1, 2-16:1) => phosphate + phosphatidate (1-18:1, 2-16:1) + H+  (Golgi membrane)
   Genes: LPP1

13232. PA kinase (1-18:1, 2-16:1), Golgi membrane
   phosphatidate (1-18:1, 2-16:1) + ATP <=> ADP + 1,2-diacylglycerol 3-diphosphate (1-18:1, 2-16:1)  (Golgi membrane)

13233. DGPP phosphatase (1-16:0, 2-18:1), Golgi membrane
   H2O + 1,2-diacylglycerol 3-diphosphate (1-16:0, 2-18:1) => phosphate + phosphatidate (1-16:0, 2-18:1) + H+  (Golgi membrane)
   Genes: LPP1

13234. PA kinase (1-16:0, 2-18:1), Golgi membrane
   phosphatidate (1-16:0, 2-18:1) + ATP <=> ADP + 1,2-diacylglycerol 3-diphosphate (1-16:0, 2-18:1)  (Golgi membrane)

13235. DGPP phosphatase (1-16:1, 2-18:1), Golgi membrane
   H2O + 1,2-diacylglycerol 3-diphosphate (1-16:1, 2-18:1) => phosphate + phosphatidate (1-16:1, 2-18:1) + H+  (Golgi membrane)
   Genes: LPP1

13236. PA kinase (1-16:1, 2-18:1), Golgi membrane
   phosphatidate (1-16:1, 2-18:1) + ATP <=> ADP + 1,2-diacylglycerol 3-diphosphate (1-16:1, 2-18:1)  (Golgi membrane)

13237. DGPP phosphatase (1-18:0, 2-18:1), Golgi membrane
   H2O + 1,2-diacylglycerol 3-diphosphate (1-18:0, 2-18:1) => phosphate + phosphatidate (1-18:0, 2-18:1) + H+  (Golgi membrane)
   Genes: LPP1

13238. PA kinase (1-18:0, 2-18:1), Golgi membrane
   phosphatidate (1-18:0, 2-18:1) + ATP <=> ADP + 1,2-diacylglycerol 3-diphosphate (1-18:0, 2-18:1)  (Golgi membrane)

13239. DGPP phosphatase (1-18:1, 2-18:1), Golgi membrane
   H2O + 1,2-diacylglycerol 3-diphosphate (1-18:1, 2-18:1) => phosphate + phosphatidate (1-18:1, 2-18:1) + H+  (Golgi membrane)
   Genes: LPP1

13240. PA kinase (1-18:1, 2-18:1), Golgi membrane
   phosphatidate (1-18:1, 2-18:1) + ATP <=> ADP + 1,2-diacylglycerol 3-diphosphate (1-18:1, 2-18:1)  (Golgi membrane)

13241. oxalate:CoA ligase (AMP-forming)
   CoA + ATP + Oxalate => AMP + diphosphate + Oxalyl-CoA  (peroxisome)
   Genes: PCS60

13242. oxalate:CoA ligase (AMP-forming)
   AMP + diphosphate + Oxalyl-CoA => CoA + ATP + Oxalate  (peroxisome)
   Genes: PCS60

13243. Putative aryl-alcohol dehydrogenase AAD3 (EC 1.1.1.-)
   NAD + 3-chlorobenzyl alcohol => H+ + NADH + 3-chlorobenzaldehyde  (cytoplasm)
   Genes: AAD3

13244. Putative aryl-alcohol dehydrogenase AAD3 (EC 1.1.1.-)
   H+ + NADH + 3-chlorobenzaldehyde => NAD + 3-chlorobenzyl alcohol  (cytoplasm)
   Genes: AAD3

13245. Putative aryl-alcohol dehydrogenase AAD3 (EC 1.1.1.-)
   NAD + 3-chlorobenzyl alcohol => H+ + NADH + 3-chlorobenzaldehyde  (cytoplasm)
   Genes: AAD4

13246. Putative aryl-alcohol dehydrogenase AAD3 (EC 1.1.1.-)
   H+ + NADH + 3-chlorobenzaldehyde => NAD + 3-chlorobenzyl alcohol  (cytoplasm)
   Genes: AAD4

13247. Putative aryl-alcohol dehydrogenase AAD3 (EC 1.1.1.-)
   NAD + 3-chlorobenzyl alcohol => H+ + NADH + 3-chlorobenzaldehyde  (cytoplasm)
   Genes: AAD10

13248. Putative aryl-alcohol dehydrogenase AAD3 (EC 1.1.1.-)
   H+ + NADH + 3-chlorobenzaldehyde => NAD + 3-chlorobenzyl alcohol  (cytoplasm)
   Genes: AAD10

13249. Putative aryl-alcohol dehydrogenase AAD3 (EC 1.1.1.-)
   NAD + 3-chlorobenzyl alcohol => H+ + NADH + 3-chlorobenzaldehyde  (cytoplasm)
   Genes: AAD14

13250. Putative aryl-alcohol dehydrogenase AAD3 (EC 1.1.1.-)
   H+ + NADH + 3-chlorobenzaldehyde => NAD + 3-chlorobenzyl alcohol  (cytoplasm)
   Genes: AAD14

13251. Putative aryl-alcohol dehydrogenase AAD3 (EC 1.1.1.-)
   NAD + 3-chlorobenzyl alcohol => H+ + NADH + 3-chlorobenzaldehyde  (cytoplasm)
   Genes: AAD15

13252. Putative aryl-alcohol dehydrogenase AAD3 (EC 1.1.1.-)
   H+ + NADH + 3-chlorobenzaldehyde => NAD + 3-chlorobenzyl alcohol  (cytoplasm)
   Genes: AAD15

13253. Putative aryl-alcohol dehydrogenase AAD3 (EC 1.1.1.-)
   NAD + 3-chlorobenzyl alcohol => H+ + NADH + 3-chlorobenzaldehyde  (cytoplasm)
   Genes: YPL088W

13254. Putative aryl-alcohol dehydrogenase AAD3 (EC 1.1.1.-)
   H+ + NADH + 3-chlorobenzaldehyde => NAD + 3-chlorobenzyl alcohol  (cytoplasm)
   Genes: YPL088W

13255. Putative aryl-alcohol dehydrogenase AAD3 (EC 1.1.1.-)
   NAD + 3-hydroxybenzyl alcohol => H+ + NADH + 3-hydroxybenzaldehyde  (cytoplasm)
   Genes: AAD3

13256. Putative aryl-alcohol dehydrogenase AAD3 (EC 1.1.1.-)
   H+ + NADH + 3-hydroxybenzaldehyde => NAD + 3-hydroxybenzyl alcohol  (cytoplasm)
   Genes: AAD3

13257. Putative aryl-alcohol dehydrogenase AAD3 (EC 1.1.1.-)
   NAD + 3-hydroxybenzyl alcohol => H+ + NADH + 3-hydroxybenzaldehyde  (cytoplasm)
   Genes: AAD4

13258. Putative aryl-alcohol dehydrogenase AAD3 (EC 1.1.1.-)
   H+ + NADH + 3-hydroxybenzaldehyde => NAD + 3-hydroxybenzyl alcohol  (cytoplasm)
   Genes: AAD4

13259. Putative aryl-alcohol dehydrogenase AAD3 (EC 1.1.1.-)
   NAD + 3-hydroxybenzyl alcohol => H+ + NADH + 3-hydroxybenzaldehyde  (cytoplasm)
   Genes: AAD10

13260. Putative aryl-alcohol dehydrogenase AAD3 (EC 1.1.1.-)
   H+ + NADH + 3-hydroxybenzaldehyde => NAD + 3-hydroxybenzyl alcohol  (cytoplasm)
   Genes: AAD10

13261. Putative aryl-alcohol dehydrogenase AAD3 (EC 1.1.1.-)
   NAD + 3-hydroxybenzyl alcohol => H+ + NADH + 3-hydroxybenzaldehyde  (cytoplasm)
   Genes: AAD14

13262. Putative aryl-alcohol dehydrogenase AAD3 (EC 1.1.1.-)
   H+ + NADH + 3-hydroxybenzaldehyde => NAD + 3-hydroxybenzyl alcohol  (cytoplasm)
   Genes: AAD14

13263. Putative aryl-alcohol dehydrogenase AAD3 (EC 1.1.1.-)
   NAD + 3-hydroxybenzyl alcohol => H+ + NADH + 3-hydroxybenzaldehyde  (cytoplasm)
   Genes: AAD15

13264. Putative aryl-alcohol dehydrogenase AAD3 (EC 1.1.1.-)
   H+ + NADH + 3-hydroxybenzaldehyde => NAD + 3-hydroxybenzyl alcohol  (cytoplasm)
   Genes: AAD15

13265. Putative aryl-alcohol dehydrogenase AAD3 (EC 1.1.1.-)
   NAD + 3-hydroxybenzyl alcohol => H+ + NADH + 3-hydroxybenzaldehyde  (cytoplasm)
   Genes: YPL088W

13266. Putative aryl-alcohol dehydrogenase AAD3 (EC 1.1.1.-)
   H+ + NADH + 3-hydroxybenzaldehyde => NAD + 3-hydroxybenzyl alcohol  (cytoplasm)
   Genes: YPL088W

13267. Putative aryl-alcohol dehydrogenase AAD3 (EC 1.1.1.-)
   NAD + 3-methylbenzyl alcohol => H+ + NADH + 3-methylbenzaldehyde  (cytoplasm)
   Genes: AAD3

13268. Putative aryl-alcohol dehydrogenase AAD3 (EC 1.1.1.-)
   H+ + NADH + 3-methylbenzaldehyde => NAD + 3-methylbenzyl alcohol  (cytoplasm)
   Genes: AAD3

13269. Putative aryl-alcohol dehydrogenase AAD3 (EC 1.1.1.-)
   NAD + 3-methylbenzyl alcohol => H+ + NADH + 3-methylbenzaldehyde  (cytoplasm)
   Genes: AAD4

13270. Putative aryl-alcohol dehydrogenase AAD3 (EC 1.1.1.-)
   H+ + NADH + 3-methylbenzaldehyde => NAD + 3-methylbenzyl alcohol  (cytoplasm)
   Genes: AAD4

13271. Putative aryl-alcohol dehydrogenase AAD3 (EC 1.1.1.-)
   NAD + 3-methylbenzyl alcohol => H+ + NADH + 3-methylbenzaldehyde  (cytoplasm)
   Genes: AAD10

13272. Putative aryl-alcohol dehydrogenase AAD3 (EC 1.1.1.-)
   H+ + NADH + 3-methylbenzaldehyde => NAD + 3-methylbenzyl alcohol  (cytoplasm)
   Genes: AAD10

13273. Putative aryl-alcohol dehydrogenase AAD3 (EC 1.1.1.-)
   NAD + 3-methylbenzyl alcohol => H+ + NADH + 3-methylbenzaldehyde  (cytoplasm)
   Genes: AAD14

13274. Putative aryl-alcohol dehydrogenase AAD3 (EC 1.1.1.-)
   H+ + NADH + 3-methylbenzaldehyde => NAD + 3-methylbenzyl alcohol  (cytoplasm)
   Genes: AAD14

13275. Putative aryl-alcohol dehydrogenase AAD3 (EC 1.1.1.-)
   NAD + 3-methylbenzyl alcohol => H+ + NADH + 3-methylbenzaldehyde  (cytoplasm)
   Genes: AAD15

13276. Putative aryl-alcohol dehydrogenase AAD3 (EC 1.1.1.-)
   H+ + NADH + 3-methylbenzaldehyde => NAD + 3-methylbenzyl alcohol  (cytoplasm)
   Genes: AAD15

13277. Putative aryl-alcohol dehydrogenase AAD3 (EC 1.1.1.-)
   NAD + 3-methylbenzyl alcohol => H+ + NADH + 3-methylbenzaldehyde  (cytoplasm)
   Genes: YPL088W

13278. Putative aryl-alcohol dehydrogenase AAD3 (EC 1.1.1.-)
   H+ + NADH + 3-methylbenzaldehyde => NAD + 3-methylbenzyl alcohol  (cytoplasm)
   Genes: YPL088W

13279. Putative aryl-alcohol dehydrogenase AAD3 (EC 1.1.1.-)
   NAD + 4-isopropylbenzyl alcohol => H+ + NADH + p-cumic aldehyde  (cytoplasm)
   Genes: AAD3

13280. Putative aryl-alcohol dehydrogenase AAD3 (EC 1.1.1.-)
   H+ + NADH + p-cumic aldehyde => NAD + 4-isopropylbenzyl alcohol  (cytoplasm)
   Genes: AAD3

13281. Putative aryl-alcohol dehydrogenase AAD3 (EC 1.1.1.-)
   NAD + 4-isopropylbenzyl alcohol => H+ + NADH + p-cumic aldehyde  (cytoplasm)
   Genes: AAD4

13282. Putative aryl-alcohol dehydrogenase AAD3 (EC 1.1.1.-)
   H+ + NADH + p-cumic aldehyde => NAD + 4-isopropylbenzyl alcohol  (cytoplasm)
   Genes: AAD4

13283. Putative aryl-alcohol dehydrogenase AAD3 (EC 1.1.1.-)
   NAD + 4-isopropylbenzyl alcohol => H+ + NADH + p-cumic aldehyde  (cytoplasm)
   Genes: AAD10

13284. Putative aryl-alcohol dehydrogenase AAD3 (EC 1.1.1.-)
   H+ + NADH + p-cumic aldehyde => NAD + 4-isopropylbenzyl alcohol  (cytoplasm)
   Genes: AAD10

13285. Putative aryl-alcohol dehydrogenase AAD3 (EC 1.1.1.-)
   NAD + 4-isopropylbenzyl alcohol => H+ + NADH + p-cumic aldehyde  (cytoplasm)
   Genes: AAD14

13286. Putative aryl-alcohol dehydrogenase AAD3 (EC 1.1.1.-)
   H+ + NADH + p-cumic aldehyde => NAD + 4-isopropylbenzyl alcohol  (cytoplasm)
   Genes: AAD14

13287. Putative aryl-alcohol dehydrogenase AAD3 (EC 1.1.1.-)
   NAD + 4-isopropylbenzyl alcohol => H+ + NADH + p-cumic aldehyde  (cytoplasm)
   Genes: AAD15

13288. Putative aryl-alcohol dehydrogenase AAD3 (EC 1.1.1.-)
   H+ + NADH + p-cumic aldehyde => NAD + 4-isopropylbenzyl alcohol  (cytoplasm)
   Genes: AAD15

13289. Putative aryl-alcohol dehydrogenase AAD3 (EC 1.1.1.-)
   NAD + 4-isopropylbenzyl alcohol => H+ + NADH + p-cumic aldehyde  (cytoplasm)
   Genes: YPL088W

13290. Putative aryl-alcohol dehydrogenase AAD3 (EC 1.1.1.-)
   H+ + NADH + p-cumic aldehyde => NAD + 4-isopropylbenzyl alcohol  (cytoplasm)
   Genes: YPL088W

13291. Putative aryl-alcohol dehydrogenase AAD3 (EC 1.1.1.-)
   NAD + 4-methylbenzyl alcohol => H+ + NADH + 4-methylbenzaldehyde  (cytoplasm)
   Genes: AAD3

13292. Putative aryl-alcohol dehydrogenase AAD3 (EC 1.1.1.-)
   H+ + NADH + 4-methylbenzaldehyde => NAD + 4-methylbenzyl alcohol  (cytoplasm)
   Genes: AAD3

13293. Putative aryl-alcohol dehydrogenase AAD3 (EC 1.1.1.-)
   NAD + 4-methylbenzyl alcohol => H+ + NADH + 4-methylbenzaldehyde  (cytoplasm)
   Genes: AAD4

13294. Putative aryl-alcohol dehydrogenase AAD3 (EC 1.1.1.-)
   H+ + NADH + 4-methylbenzaldehyde => NAD + 4-methylbenzyl alcohol  (cytoplasm)
   Genes: AAD4

13295. Putative aryl-alcohol dehydrogenase AAD3 (EC 1.1.1.-)
   NAD + 4-methylbenzyl alcohol => H+ + NADH + 4-methylbenzaldehyde  (cytoplasm)
   Genes: AAD10

13296. Putative aryl-alcohol dehydrogenase AAD3 (EC 1.1.1.-)
   H+ + NADH + 4-methylbenzaldehyde => NAD + 4-methylbenzyl alcohol  (cytoplasm)
   Genes: AAD10

13297. Putative aryl-alcohol dehydrogenase AAD3 (EC 1.1.1.-)
   NAD + 4-methylbenzyl alcohol => H+ + NADH + 4-methylbenzaldehyde  (cytoplasm)
   Genes: AAD14

13298. Putative aryl-alcohol dehydrogenase AAD3 (EC 1.1.1.-)
   H+ + NADH + 4-methylbenzaldehyde => NAD + 4-methylbenzyl alcohol  (cytoplasm)
   Genes: AAD14

13299. Putative aryl-alcohol dehydrogenase AAD3 (EC 1.1.1.-)
   NAD + 4-methylbenzyl alcohol => H+ + NADH + 4-methylbenzaldehyde  (cytoplasm)
   Genes: AAD15

13300. Putative aryl-alcohol dehydrogenase AAD3 (EC 1.1.1.-)
   H+ + NADH + 4-methylbenzaldehyde => NAD + 4-methylbenzyl alcohol  (cytoplasm)
   Genes: AAD15

13301. Putative aryl-alcohol dehydrogenase AAD3 (EC 1.1.1.-)
   NAD + 4-methylbenzyl alcohol => H+ + NADH + 4-methylbenzaldehyde  (cytoplasm)
   Genes: YPL088W

13302. Putative aryl-alcohol dehydrogenase AAD3 (EC 1.1.1.-)
   H+ + NADH + 4-methylbenzaldehyde => NAD + 4-methylbenzyl alcohol  (cytoplasm)
   Genes: YPL088W

13303. Benzyl alcohol:NAD+ oxidoreductase
   NAD + benzyl alcohol => H+ + NADH + benzaldehyde  (cytoplasm)
   Genes: AAD3

13304. Benzyl alcohol:NAD+ oxidoreductase
   H+ + NADH + benzaldehyde => NAD + benzyl alcohol  (cytoplasm)
   Genes: AAD3

13305. Benzyl alcohol:NAD+ oxidoreductase
   NAD + benzyl alcohol => H+ + NADH + benzaldehyde  (cytoplasm)
   Genes: AAD4

13306. Benzyl alcohol:NAD+ oxidoreductase
   H+ + NADH + benzaldehyde => NAD + benzyl alcohol  (cytoplasm)
   Genes: AAD4

13307. Benzyl alcohol:NAD+ oxidoreductase
   NAD + benzyl alcohol => H+ + NADH + benzaldehyde  (cytoplasm)
   Genes: AAD10

13308. Benzyl alcohol:NAD+ oxidoreductase
   H+ + NADH + benzaldehyde => NAD + benzyl alcohol  (cytoplasm)
   Genes: AAD10

13309. Benzyl alcohol:NAD+ oxidoreductase
   NAD + benzyl alcohol => H+ + NADH + benzaldehyde  (cytoplasm)
   Genes: AAD14

13310. Benzyl alcohol:NAD+ oxidoreductase
   H+ + NADH + benzaldehyde => NAD + benzyl alcohol  (cytoplasm)
   Genes: AAD14

13311. Benzyl alcohol:NAD+ oxidoreductase
   NAD + benzyl alcohol => H+ + NADH + benzaldehyde  (cytoplasm)
   Genes: AAD15

13312. Benzyl alcohol:NAD+ oxidoreductase
   H+ + NADH + benzaldehyde => NAD + benzyl alcohol  (cytoplasm)
   Genes: AAD15

13313. Benzyl alcohol:NAD+ oxidoreductase
   NAD + benzyl alcohol => H+ + NADH + benzaldehyde  (cytoplasm)
   Genes: YPL088W

13314. Benzyl alcohol:NAD+ oxidoreductase
   H+ + NADH + benzaldehyde => NAD + benzyl alcohol  (cytoplasm)
   Genes: YPL088W

13315. 4a-hydroxytetrahydrobiopterin hydro-lyase
   4a-Hydroxytetrahydrobiopterin => H2O + Dihydrobiopterin  (mitochondrion)
   Genes: MCO14

13316. 4a-hydroxytetrahydrobiopterin hydro-lyase
   H2O + Dihydrobiopterin => 4a-Hydroxytetrahydrobiopterin  (mitochondrion)
   Genes: MCO14

13317. 2-Deoxy-D-glucose 6-phosphate phosphohydrolase
   H2O + 2-deoxy-D-glucose 6-phosphate => phosphate + 2-deoxy-D-glucose  (cytoplasm)
   Genes: DOG2

13318. 2-Deoxy-D-glucose 6-phosphate phosphohydrolase
   phosphate + 2-deoxy-D-glucose => H2O + 2-deoxy-D-glucose 6-phosphate  (cytoplasm)
   Genes: DOG2

13319. 2-Deoxy-D-glucose 6-phosphate phosphohydrolase
   H2O + 2-deoxy-D-glucose 6-phosphate => phosphate + 2-deoxy-D-glucose  (cytoplasm)
   Genes: DOG1

13320. 2-Deoxy-D-glucose 6-phosphate phosphohydrolase
   phosphate + 2-deoxy-D-glucose => H2O + 2-deoxy-D-glucose 6-phosphate  (cytoplasm)
   Genes: DOG1

13321. S-Adenosyl-L-methionine:histone-L-lysine N6-methyltransferase
   S-adenosyl-L-methionine + L-lysine-[histone] => H+ + S-adenosyl-L-homocysteine + N6-methyl-L-lysine-[histone]  (nucleus)
   Genes: SET1

13322. S-Adenosyl-L-methionine:histone-L-lysine N6-methyltransferase
   H+ + S-adenosyl-L-homocysteine + N6-methyl-L-lysine-[histone] => S-adenosyl-L-methionine + L-lysine-[histone]  (nucleus)
   Genes: SET1

13323. S-Adenosyl-L-methionine:histone-L-lysine N6-methyltransferase
   S-adenosyl-L-methionine + L-lysine-[histone] => H+ + S-adenosyl-L-homocysteine + N6-methyl-L-lysine-[histone]  (nucleus)
   Genes: DOT1

13324. S-Adenosyl-L-methionine:histone-L-lysine N6-methyltransferase
   H+ + S-adenosyl-L-homocysteine + N6-methyl-L-lysine-[histone] => S-adenosyl-L-methionine + L-lysine-[histone]  (nucleus)
   Genes: DOT1

13325. S-Adenosyl-L-methionine:histone-L-lysine N6-methyltransferase
   S-adenosyl-L-methionine + L-lysine-[histone] => H+ + S-adenosyl-L-homocysteine + N6-methyl-L-lysine-[histone]  (nucleus)
   Genes: SET2

13326. S-Adenosyl-L-methionine:histone-L-lysine N6-methyltransferase
   H+ + S-adenosyl-L-homocysteine + N6-methyl-L-lysine-[histone] => S-adenosyl-L-methionine + L-lysine-[histone]  (nucleus)
   Genes: SET2

13327. NADH:ferricytochrome-b5 oxidoreductase
   NADH + 2 Ferricytochrome b5 => H+ + NAD + 2 Ferrocytochrome b5  (endoplasmic reticulum)
   Genes: CBR1

13328. NADH:ferricytochrome-b5 oxidoreductase
   H+ + NAD + 2 Ferrocytochrome b5 => NADH + 2 Ferricytochrome b5  (endoplasmic reticulum)
   Genes: CBR1

13329. NADH:ferricytochrome-b5 oxidoreductase
   NADH + 2 Ferricytochrome b5 => H+ + NAD + 2 Ferrocytochrome b5  (endoplasmic reticulum)
   Genes: PGA3

13330. NADH:ferricytochrome-b5 oxidoreductase
   H+ + NAD + 2 Ferrocytochrome b5 => NADH + 2 Ferricytochrome b5  (endoplasmic reticulum)
   Genes: PGA3

13331. NADH-cytochrome b5 reductase 1 (EC 1.6.2.2) (Microsomal cytochrome b reductase) (P35)
   NADH + 2 Ferricytochrome b5 => H+ + NAD + 2 Ferrocytochrome b5  (mitochondrion)
   Genes: CBR1

13332. NADH-cytochrome b5 reductase 1 (EC 1.6.2.2) (Microsomal cytochrome b reductase) (P35)
   H+ + NAD + 2 Ferrocytochrome b5 => NADH + 2 Ferricytochrome b5  (mitochondrion)
   Genes: CBR1

13333. NADH-cytochrome b5 reductase 1 (EC 1.6.2.2) (Microsomal cytochrome b reductase) (P35)
   NADH + 2 Ferricytochrome b5 => H+ + NAD + 2 Ferrocytochrome b5  (mitochondrion)
   Genes: MCR1

13334. NADH-cytochrome b5 reductase 1 (EC 1.6.2.2) (Microsomal cytochrome b reductase) (P35)
   H+ + NAD + 2 Ferrocytochrome b5 => NADH + 2 Ferricytochrome b5  (mitochondrion)
   Genes: MCR1

13335. NADH-cytochrome b5 reductase 1 (EC 1.6.2.2) (Microsomal cytochrome b reductase) (P35)
   NADH + 2 Ferricytochrome b5 => H+ + NAD + 2 Ferrocytochrome b5  (mitochondrion)
   Genes: PGA3

13336. NADH-cytochrome b5 reductase 1 (EC 1.6.2.2) (Microsomal cytochrome b reductase) (P35)
   H+ + NAD + 2 Ferrocytochrome b5 => NADH + 2 Ferricytochrome b5  (mitochondrion)
   Genes: PGA3

13337. Glutathione S-transferase 1 (EC 2.5.1.18) (GST-I)
   RX + glutathione => HX + R-S-glutathione  (endoplasmic reticulum)
   Genes: GTT1

13338. Glutathione S-transferase 1 (EC 2.5.1.18) (GST-I)
   HX + R-S-glutathione => RX + glutathione  (endoplasmic reticulum)
   Genes: GTT1

13339. Glutathione S-transferase omega-like 2 (EC 2.5.1.18) (Extracellular mutant protein 4) (Glutathione-dependent dehydroascorbate reductase) (EC 1.8.5.1)
   RX + glutathione => HX + R-S-glutathione  (peroxisome)
   Genes: GTO1

13340. Glutathione S-transferase omega-like 2 (EC 2.5.1.18) (Extracellular mutant protein 4) (Glutathione-dependent dehydroascorbate reductase) (EC 1.8.5.1)
   HX + R-S-glutathione => RX + glutathione  (peroxisome)
   Genes: GTO1

13341. Glutathione S-transferase omega-like 2 (EC 2.5.1.18) (Extracellular mutant protein 4) (Glutathione-dependent dehydroascorbate reductase) (EC 1.8.5.1)
   2 glutathione + dehydroascorbate => glutathione disulfide + ascorbate  (peroxisome)
   Genes: GTO1

13342. Glutathione S-transferase omega-like 2 (EC 2.5.1.18) (Extracellular mutant protein 4) (Glutathione-dependent dehydroascorbate reductase) (EC 1.8.5.1)
   glutathione disulfide + ascorbate => 2 glutathione + dehydroascorbate  (peroxisome)
   Genes: GTO1

13343. Fe(II):oxygen oxidoreductase; Fe2+:oxygen oxidoreductase
   4 H+ + oxygen + 4 iron(2+) => 2 H2O + 4 iron(3+)  (mitochondrion)
   Genes: YFH1

13344. Fe(II):oxygen oxidoreductase; Fe2+:oxygen oxidoreductase
   2 H2O + 4 iron(3+) => 4 H+ + oxygen + 4 iron(2+)  (mitochondrion)
   Genes: YFH1

13345. 4-nitrophenyl phosphate phosphohydrolase
   H2O + 4-nitrophenyl phosphate => H+ + phosphate + 4-nitrophenol  (cytoplasm)
   Genes: PHO13

13346. 4-nitrophenyl phosphate phosphohydrolase
   H+ + phosphate + 4-nitrophenol => H2O + 4-nitrophenyl phosphate  (cytoplasm)
   Genes: PHO13

13347. 3-Hydroxy-2-methylpropanoyl-CoA hydrolase
   H2O + 3-hydroxy-2-methylpropanoyl-CoA => H+ + CoA + 3-hydroxy-2-methylpropanoate  (mitochondrion)
   Genes: EHD3

13348. 3-Hydroxy-2-methylpropanoyl-CoA hydrolase
   H+ + CoA + 3-hydroxy-2-methylpropanoate => H2O + 3-hydroxy-2-methylpropanoyl-CoA  (mitochondrion)
   Genes: EHD3

13349. Monocarboxylic acid amide amidohydrolase
   H2O + Monocarboxylic acid amide => ammonium + Carboxylate  (cytoplasm)
   Genes: AMD2

13350. Monocarboxylic acid amide amidohydrolase
   ammonium + Carboxylate => H2O + Monocarboxylic acid amide  (cytoplasm)
   Genes: AMD2

13351. Probable amidase (EC 3.5.1.4)
   ammonium + Acrylic acid => H2O + Acrylamide  (cytoplasm)
   Genes: AMD2

13352. Probable amidase (EC 3.5.1.4)
   H2O + Acrylamide => ammonium + Acrylic acid  (cytoplasm)
   Genes: AMD2

13353. Acylamide aminohydrolase
   H2O + Benzamide => ammonium + Benzoate  (cytoplasm)
   Genes: AMD2

13354. Acylamide aminohydrolase
   ammonium + Benzoate => H2O + Benzamide  (cytoplasm)
   Genes: AMD2

13355. CTP:phosphatidate cytidyltransferase
   CTP + phosphatidate => H+ + diphosphate + CDP-diacylglycerol  (mitochondrion)
   Genes: TAM41

13356. CTP:phosphatidate cytidyltransferase
   H+ + diphosphate + CDP-diacylglycerol => CTP + phosphatidate  (mitochondrion)
   Genes: TAM41

13357. Inosine triphosphate pyrophosphatase (ITPase) (Inosine triphosphatase) (EC 3.6.1.9) (Hydroxylaminopurine sensitivity protein 1) (Non-canonical purine NTP pyrophosphatase) (Non-standard purine NTP pyrophosphatase) (Nucleoside-triphosphate diphosphatase) (Nucleoside-triphosphate pyrophosphatase) (NTPase)
   H2O + 2'-deoxyribonucleoside 5'-triphosphate => H+ + diphosphate + 2'-deoxyribonucleoside 5'-phosphate  (cytoplasm)
   Genes: HAM1

13358. Inosine triphosphate pyrophosphatase (ITPase) (Inosine triphosphatase) (EC 3.6.1.9) (Hydroxylaminopurine sensitivity protein 1) (Non-canonical purine NTP pyrophosphatase) (Non-standard purine NTP pyrophosphatase) (Nucleoside-triphosphate diphosphatase) (Nucleoside-triphosphate pyrophosphatase) (NTPase)
   H+ + diphosphate + 2'-deoxyribonucleoside 5'-phosphate => H2O + 2'-deoxyribonucleoside 5'-triphosphate  (cytoplasm)
   Genes: HAM1

13359. acyl-CoA:sn-glycerol-3-phosphate 1-O-acyltransferase
   Acyl-CoA + 1-acyl-sn-glycerol 3-phosphate => CoA + 1,2-diacyl-sn-glycerol 3-phosphate  (endoplasmic reticulum)
   Genes: ICT1

13360. acyl-CoA:sn-glycerol-3-phosphate 1-O-acyltransferase
   CoA + 1,2-diacyl-sn-glycerol 3-phosphate => Acyl-CoA + 1-acyl-sn-glycerol 3-phosphate  (endoplasmic reticulum)
   Genes: ICT1

13361. acyl-CoA:sn-glycerol-3-phosphate 1-O-acyltransferase
   Acyl-CoA + 1-acyl-sn-glycerol 3-phosphate => CoA + 1,2-diacyl-sn-glycerol 3-phosphate  (endoplasmic reticulum)
   Genes: LOA1

13362. acyl-CoA:sn-glycerol-3-phosphate 1-O-acyltransferase
   CoA + 1,2-diacyl-sn-glycerol 3-phosphate => Acyl-CoA + 1-acyl-sn-glycerol 3-phosphate  (endoplasmic reticulum)
   Genes: LOA1

13363. 8-oxo-dGTP diphosphohydrolase
   H+ + H2O + 8-oxo-dGTP => diphosphate + 8-oxo-dGMP  (peroxisome)
   Genes: PCD1

13364. 8-oxo-dGTP diphosphohydrolase
   diphosphate + 8-oxo-dGMP => H+ + H2O + 8-oxo-dGTP  (peroxisome)
   Genes: PCD1

13365. 2-Propyn-1-al:NAD+ oxidoreductase
   NAD + H2O + 2-Propynal => 2 H+ + NADH + Propynoate  (cytoplasm)
   Genes: HFD1

13366. 2-Propyn-1-al:NAD+ oxidoreductase
   2 H+ + NADH + Propynoate => NAD + H2O + 2-Propynal  (cytoplasm)
   Genes: HFD1

13367. D-Glucuronolactone:NAD+ oxidoreductase
   NAD + 2 H2O + D-Glucuronolactone => 3 H+ + NADH + D-Glucarate  (cytoplasm)
   Genes: HFD1

13368. D-Glucuronolactone:NAD+ oxidoreductase
   3 H+ + NADH + D-Glucarate => NAD + 2 H2O + D-Glucuronolactone  (cytoplasm)
   Genes: HFD1

13369. 4-Trimethylammoniobutanal:NAD+ 1-oxidoreductase; 4-Trimethylammoniobutanal:NAD+ oxidoreductase
   NAD + H2O + 4-Trimethylammoniobutanal => H+ + NADH + 4-Trimethylammoniobutanoate  (cytoplasm)
   Genes: HFD1

13370. 4-Trimethylammoniobutanal:NAD+ 1-oxidoreductase; 4-Trimethylammoniobutanal:NAD+ oxidoreductase
   H+ + NADH + 4-Trimethylammoniobutanoate => NAD + H2O + 4-Trimethylammoniobutanal  (cytoplasm)
   Genes: HFD1

13371. (S)-Methylmalonate semialdehyde:NAD+ oxidoreductase
   NAD + H2O + (S)-Methylmalonate semialdehyde => 2 H+ + NADH + Methylmalonate  (cytoplasm)
   Genes: HFD1

13372. (S)-Methylmalonate semialdehyde:NAD+ oxidoreductase
   2 H+ + NADH + Methylmalonate => NAD + H2O + (S)-Methylmalonate semialdehyde  (cytoplasm)
   Genes: HFD1

13373. Imidazole acetaldehyde:NAD+ oxidoreductase
   NAD + H2O + Imidazole-4-acetaldehyde => H+ + NADH + Imidazole-4-acetate  (cytoplasm)
   Genes: HFD1

13374. Imidazole acetaldehyde:NAD+ oxidoreductase
   H+ + NADH + Imidazole-4-acetate => NAD + H2O + Imidazole-4-acetaldehyde  (cytoplasm)
   Genes: HFD1

13375. 3alpha,7alpha-Dihydroxy-5beta-cholestan-26-al:NAD+ oxidoreductase
   NAD + H2O + 3alpha,7alpha-Dihydroxy-5beta-cholestan-26-al => 2 H+ + NADH + 3alpha,7alpha-Dihydroxy-5beta-cholestanate  (cytoplasm)
   Genes: HFD1

13376. 3alpha,7alpha-Dihydroxy-5beta-cholestan-26-al:NAD+ oxidoreductase
   2 H+ + NADH + 3alpha,7alpha-Dihydroxy-5beta-cholestanate => NAD + H2O + 3alpha,7alpha-Dihydroxy-5beta-cholestan-26-al  (cytoplasm)
   Genes: HFD1

13377. 5-Hydroxyindoleacetaldehyde:NAD+ oxidoreductase
   NAD + H2O + 5-Hydroxyindoleacetaldehyde => H+ + NADH + 5-Hydroxyindoleacetate  (cytoplasm)
   Genes: HFD1